One subsystem of Lactobacillus silagei JCM 19001 (Tjmoutinho/Lactobacillus), a genome-scale metabolic model of Secundilactobacillus silagei JCM 19001: 10 reactions and 12 genes.
The model file names no subsystems; reactions are grouped by the subsystem or pathway that their identifiers have in BiGG, VMH, KEGG or MetaCyc, so a group may be only a fragment of its pathway.

1. ATP:4-(Cytidine 5'-diphospho)-2-C-methyl-D-erythritol 2-phosphotransferase, EC 2.7.1.148
   ATP + 4--cytidine5-diphospho-2-C-methyl-D-erythritol <=> ADP + H+ + 2-phospho-4--cytidine5-diphospho-2-C-methyl-D-erythritol  (cytosol)
   Genes: 1302250_._3_._peg_._3451

2. ATP:(R)-mevalonate 5-phosphotransferase, EC 2.7.1.36
   ATP + Mevalonic acid <=> ADP + H+ + 5-phosphomevalonate  (cytosol)
   Genes: (1302250_._3_._peg_._1837 or 1302250_._3_._peg_._1838) or 1302250_._3_._peg_._894

3. ATP:(R)-5-phosphomevalonate phosphotransferase, EC 2.7.4.2
   ATP + H+ + 5-phosphomevalonate <=> ADP + 5-diphosphomevalonate  (cytosol)
   Genes: 1302250_._3_._peg_._1834 or 1302250_._3_._peg_._1835

4. ATP:(R)-5-diphosphomevalonate carboxy-lyase (adding ATP; isopentenyl-diphosphate-forming), EC 4.1.1.33
   ATP + 5-diphosphomevalonate => ADP + Phosphate + CO2 + Isopentenyldiphosphate  (cytosol)
   Genes: 1302250_._3_._peg_._1836

5. Isopentenyl-diphosphate delta3-delta2-isomerase, EC 5.3.3.2
   Isopentenyldiphosphate <=> DMAPP  (cytosol)
   Genes: 1302250_._3_._peg_._1833

6. Dimethylallyl-diphosphate:isopentenyl-diphosphate, EC 2.5.1.1
   Isopentenyldiphosphate + DMAPP => PPi + H+ + Geranyldiphosphate  (cytosol)
   Genes: 1302250_._3_._peg_._1808 or 1302250_._3_._peg_._1809

7. Geranyl-diphosphate:isopentenyl-diphosphate geranyltrans-transferase, EC 2.5.1.10
   Isopentenyldiphosphate + Geranyldiphosphate => PPi + H+ + Farnesyldiphosphate  (cytosol)
   Genes: (1302250_._3_._peg_._1808 or 1302250_._3_._peg_._1809) or (1302250_._3_._peg_._1808 or 1302250_._3_._peg_._1809)

8. Undecaprenyl diphosphate synthase, EC 2.5.1.31
   8 Isopentenyldiphosphate + Farnesyldiphosphate <=> 8 PPi + 8 H+ + Bactoprenyl diphosphate  (cytosol)
   Genes: 1302250_._3_._peg_._2272

9. (2E,6E)-farnesyl-diphosphate:isopentenyl-diphosphate farnesyltranstransferase (adding 3 isopentenyl units), EC 2.5.1.83
   3 Isopentenyldiphosphate + Farnesyldiphosphate => 3 PPi + 3 H+ + all-trans-Hexaprenyl diphosphate  (cytosol)

10. (R)-Mevalonate:NAD+ oxidoreductase (CoA-acetylating), EC 1.1.1.88
   2 NAD + CoA + Mevalonic acid <=> 2 NADH + 2 H+ + HMG-CoA  (cytosol)
   Genes: 1302250_._3_._peg_._3570

Genes: 1302250_._3_._peg_._1833, 1302250_._3_._peg_._3451, 1302250_._3_._peg_._1836, 1302250_._3_._peg_._1837, 1302250_._3_._peg_._1838, 1302250_._3_._peg_._894, 1302250_._3_._peg_._3570, 1302250_._3_._peg_._1808, 1302250_._3_._peg_._1809, 1302250_._3_._peg_._1834, 1302250_._3_._peg_._1835, 1302250_._3_._peg_._2272

Subsystem: Terpenoid backbone biosynthesis